kaleta_new (LewisLabUCSD/celegans_reconciliation): acyl-CoA hydrolysis
Organism: Caenorhabditis elegans
4 reactions and 4 genes.

- H2O + Palmitoyl-CoA (n-C16:0CoA) ⇌ H+ + Coenzyme A + Hexadecanoate (n-C16:0) in the cytosol. Palmitoyl-CoA hydrolase (EC 3.1.2.2), encoded by (W03D8.8 [WBGene00020989]) or (K05B2.4 [WBGene00019404]) or (T05E7.1 [WBGene00020258]). Synonyms: Long-chain fatty-acyl-CoA hydrolase
proteins: W03D8.8, K05B2.4, T05E7.1
citations:
- ATP + Coenzyme A + fatty acid → Diphosphate + AMP + 2,3,4-saturated fatty acyl CoA in the mitochondrion. 2,3,4-saturated fatty acyl-CoA synthetase (EC 6.2.1.3), encoded by acs-20 [WBGene00009218]. Synonyms: none
proteins: F28D1.9
citations:
- H2O + 2,3,4-saturated fatty acyl CoA → Coenzyme A + fatty acid in the cytosol. THIOESTER RXN c (EC 3.1.2.2), encoded by (W03D8.8 [WBGene00020989]) or (K05B2.4 [WBGene00019404]) or (T05E7.1 [WBGene00020258]). Synonyms: none
proteins: W03D8.8, K05B2.4, T05E7.1
citations:
- ATP + Coenzyme A + fatty acid → Diphosphate + AMP + 2,3,4-saturated fatty acyl CoA in the cytosol. 2,3,4-saturated fatty acyl-CoA synthetase (EC 6.2.1.3), encoded by acs-20 [WBGene00009218]. Synonyms: none
proteins: F28D1.9
citations: